Galactose Degradation/Leloir Pathway (SMP0426973)

Organism: Helicobacter pylori J99
Category: Metabolite Pathway / Metabolic
Propagated by homology from SMP0000903

Summary:
The degradation of galactose, also known as Leloir pathway, requires 3 main enzymes once Beta-D-galactose has been converted to galactose through an Aldose-1-epimerase. These are: galactokinase , galactose-1-phosphate uridylyltransferase and UDP-glucose 4-epimerase. Beta-D-galactose can be uptaken from the environment through a galactose proton symporter. It can also be produced by lactose degradation involving a lactose permease to uptake lactose from the environment and a beta-galactosidase to turn lactose into Beta-D-galactose. Galactose is degraded through the following process: Beta-D-galactose is introduced into the cytoplasm through a galactose proton symporter, or it can be synthesized from an alpha lactose that is introduced into the cytoplasm through a lactose permease. Alpha lactose interacts with water through a beta-galactosidase resulting in a beta-D-glucose and beta-D-galactose. Beta-D-galactose is isomerized into D-galactose. D-Galactose undergoes phosphorylation through a galactokinase, hence producing galactose 1 phosphate. On the other side of the pathway, a gluose-1-phosphate (product of the interaction of alpha-D-glucose 6-phosphate with a phosphoglucomutase resulting in a alpha-D-glucose-1-phosphate, an isomer of Glucose 1-phosphate, or an isomer of Beta-D-glucose 1-phosphate) interacts with UTP and a hydrogen ion in order to produce a uridine diphosphate glucose. This is followed by the interaction of galactose-1-phosphate with an established amount of uridine diphosphate glucose through a galactose-1-phosphate uridylyltransferase, which in turn output a glucose-1-phosphate and a uridine diphosphate galactose. The glucose -1-phosphate is transformed into a uridine diphosphate glucose through UTP--glucose-1-phosphate uridylyltransferase. The product, uridine diphosphate glucose, can undergo a reversible reaction in which it can be turned into uridine diphosphategalactose through an UDP-glucose 4-epimerase, and so the cycle can keep going as long as more lactose or galactose is imported into the cell.